Shigella flexneri 2a str. 301_GCF_000006925.2.seed (wupeng1998/PEAR): Streptomycin biosynthesis
Organism: Shigella flexneri 2a str. 301
6 reactions and 8 genes.
The model file names no subsystems; reactions are grouped by the subsystem or pathway that their identifiers have in BiGG, VMH, KEGG or MetaCyc, so a group may be only a fragment of its pathway.

- Glucose-1-phosphate + TTP → PPi + dTDPglucose in the cytosol. dTTP:alpha-D-glucose-1-phosphate thymidylyltransferase (EC 2.7.7.24), encoded by rfbA [NP_707934.1] or rffH [NP_709593.1].
- dTDPglucose → H2O + dTDP-4-oxo-6-deoxy-D-glucose in the cytosol. dTDPglucose 4,6-hydro-lyase (EC 4.2.1.46), encoded by rfbB [NP_707936.1] or rffG [NP_709592.1].
- dTDP-4-oxo-6-deoxy-D-glucose ⇌ dTDP-4-oxo-L-rhamnose in the cytosol. dTDP-4-dehydro-6-deoxy-D-glucose 3,5-epimerase (EC 5.1.3.13), encoded by rfbC [NP_707933.1].
- NADP + dTDP-rhamnose ⇌ NADPH + H+ + dTDP-4-oxo-L-rhamnose in the cytosol. dTDP-6-deoxy-L-mannose:NADP+ 4-oxidoreductase (EC 1.1.1.133), encoded by rfbD [NP_707935.1].
- H2O + Inositol 3-phosphate → Phosphate + L-Inositol in the cytosol. 1D-myo-Inositol 3-phosphate phosphohydrolase (EC 3.1.3.25), encoded by suhB [NP_708372.1].
- ATP + D-Glucose → ADP + H+ + D-glucose-6-phosphate in the cytosol. ATP:D-glucose 6-phosphotransferase (EC 2.7.1.1, 2.7.1.2), encoded by glk [NP_708255.1].

Genes: rfbC, rfbB, rffG, rfbA, rffH, suhB, glk, rfbD